A KEGG organism pathway
Organism: Amycolatopsis sp. CA-230715 (Prokaryotes > Bacteria > Actinomycetota > Amycolatopsis)
The steps and any description are KEGG's general ones. This genome's genes are matched to them by orthology.
Only part of this genome's gene assignments is listed here.

[Genes]
- rplA (HUW46_03121): large subunit ribosomal protein L1 [K02863]
- rplJ (HUW46_03115): large subunit ribosomal protein L10 [K02864]
- rplK (HUW46_03122): large subunit ribosomal protein L11 [K02867]
- rplN (HUW46_03068): large subunit ribosomal protein L14 [K02874]
- rplO (HUW46_03059): large subunit ribosomal protein L15 [K02876]
- rplP (HUW46_03071): large subunit ribosomal protein L16 [K02878]
- rplQ (HUW46_03046): large subunit ribosomal protein L17 [K02879]
- rplR (HUW46_03062): large subunit ribosomal protein L18 [K02881]
- rplT (HUW46_00547): large subunit ribosomal protein L20 [K02887]
- rplU (HUW46_00796): large subunit ribosomal protein L21 [K02888]
- rplV (HUW46_03073): large subunit ribosomal protein L22 [K02890]
- rplW (HUW46_03076): large subunit ribosomal protein L23 [K02892]
- rplX (HUW46_03067): large subunit ribosomal protein L24 [K02895]
- rplY (HUW46_05404): large subunit ribosomal protein L25 [K02897]
- rpmA (HUW46_00795): large subunit ribosomal protein L27 [K02899]
- rpmB_1 (HUW46_06263): large subunit ribosomal protein L28 [K02902]
- rpmB_2 (HUW46_08997): large subunit ribosomal protein L28 [K02902]
- rpmC (HUW46_03070): large subunit ribosomal protein L29 [K02904]
- rplC (HUW46_03078): large subunit ribosomal protein L3 [K02906]
- rpmD (HUW46_03060): large subunit ribosomal protein L30 [K02907]
- rpmE (HUW46_05949): large subunit ribosomal protein L31 [K02909]
- rpmE2 (HUW46_08999): large subunit ribosomal protein L31 [K02909]
- rpmF_1 (HUW46_06298): large subunit ribosomal protein L32 [K02911]
- rpmF_2 (HUW46_09000): large subunit ribosomal protein L32 [K02911]
- rpmG1 (HUW46_03134): large subunit ribosomal protein L33 [K02913]
- rpmG2 (HUW46_08996): large subunit ribosomal protein L33 [K02913]
- rpmH (HUW46_03897): large subunit ribosomal protein L34 [K02914]
- rpmI (HUW46_00548): large subunit ribosomal protein L35 [K02916]
- rpmJ (HUW46_03052): large subunit ribosomal protein L36 [K02919]
- rplE (HUW46_03066): large subunit ribosomal protein L5 [K02931]
- rplL (HUW46_03114): large subunit ribosomal protein L7/L12 [K02935]
- rplI (HUW46_03961): large subunit ribosomal protein L9 [K02939]
- rpsA (HUW46_09035): small subunit ribosomal protein S1 [K02945]
- rpsK (HUW46_03049): small subunit ribosomal protein S11 [K02948]
- rpsL (HUW46_03083): small subunit ribosomal protein S12 [K02950]
- rpsM (HUW46_03051): small subunit ribosomal protein S13 [K02952]
- rpsZ (HUW46_03065): small subunit ribosomal protein S14 [K02954]
- rpsN (HUW46_08995): small subunit ribosomal protein S14 [K02954]
- rpsO (HUW46_00476): small subunit ribosomal protein S15 [K02956]
- rpsP (HUW46_06380): small subunit ribosomal protein S16 [K02959]
- rpsQ (HUW46_03069): small subunit ribosomal protein S17 [K02961]
- rpsR2 (HUW46_03962): small subunit ribosomal protein S18 [K02963]
- rpsR (HUW46_08994): small subunit ribosomal protein S18 [K02963]
- rpsS (HUW46_03074): small subunit ribosomal protein S19 [K02965]
- rpsB (HUW46_06395): small subunit ribosomal protein S2 [K02967]
- rpsC (HUW46_03072): small subunit ribosomal protein S3 [K02982]
- rpsD (HUW46_03048): small subunit ribosomal protein S4 [K02986]
- HUW46_03061: hypothetical protein [K02988]
- rpsF (HUW46_03964): small subunit ribosomal protein S6 [K02990]
- rpsG (HUW46_03082): small subunit ribosomal protein S7 [K02992]
- rpsH (HUW46_03064): small subunit ribosomal protein S8 [K02994]
- rpsI (HUW46_03028): small subunit ribosomal protein S9 [K02996]

The pathway described above: Ribosome - Amycolatopsis sp. CA-230715
KEGG pathway amyz03010
Class: Genetic Information Processing > Translation
